Leptolyngbya_sp.O-77 (paromita98/RECONSTRUCTION-OF-GENOME-SCALE-METABOLIC-MODEL): glycine betaine degradation III
Organism: an organism or community that the file does not name
5 reactions and 2 genes.

- L-Serine => Pyruvate + NH3 in the cytosol. L-serine ammonia-lyase (EC 4.3.1.19, 4.2.1.16), encoded by NZ_AP017367_1_126402_125455.
- L-Serine <=> H2O + Dehydroalanine in the cytosol. L-Serine hydro-lyase (deaminating) (EC 4.3.1.17, 4.2.1.13), encoded by NZ_AP017367_1_126402_125455.
- H2O + Dehydroalanine => Pyruvate + NH3 in the cytosol. 2-Aminoacrylate aminohydrolase (EC 4.3.1.17, 4.2.1.13), encoded by NZ_AP017367_1_126402_125455.
- H2O + Glycine + 5-10-Methylenetetrahydrofolate <=> L-Serine + Tetrahydrofolate in the cytosol. 5,10-Methylenetetrahydrofolate:glycine hydroxymethyltransferase (EC 2.1.2.1), encoded by NZ_AP017367_1_1341580_1342857.
- L-Serine + H4MPT => H2O + Glycine + 5,10-Methylenetetrahydromethanopterin in the cytosol. 5,10-methylenetetrahydromethanopterin:glycine hydroxymethyltransferase (EC 2.1.2.1), encoded by NZ_AP017367_1_1341580_1342857. Closed in the default model.